GCF_020709465.1 (pascalaldo/bigg_models_data): Transport, Outer Membrane
Organism: an organism or community that the file does not name
13 reactions.
The model file names no subsystems; reactions are grouped by the subsystem or pathway that their identifiers have in BiGG, VMH, KEGG or MetaCyc, so a group may be only a fragment of its pathway.

1. Co transport via diffusion (extracellular to periplasm) (COt_1)
   Carbon monoxide [extracellular space] <=> Carbon monoxide [periplasm]
   Genes: none (spontaneous)
   MetaNetX MNXR96863

Boundary reactions, extracellular space, both ways: (2R,4S)-2-methyl-2,3,3,4-tetrahydroxytetrahydrofuran; Beta alanylL alanine; Beta alanyl beta alanine; Beta alanylL glycine; Beta alanylL leucine; Beta Alaninamide; L-Carnosine.

Boundary reactions, periplasm, leaves the system: Cellulose (n=4 repeating units).

Boundary reactions, periplasm, both ways: Flavin adenine dinucleotide oxidized; FMN C17H19N4O9P; 3 Hydroxy 4Z decenic acid; 3 Hydroxydodecanoic acid.